Tyrosine metabolism in Methanosalsum zhilinae (strain DSM 4017 / NBRC 107636 / OCM 62 / WeN5)
Subsystem of Path2Models BMID000000140750, a genome-scale metabolic model of Methanosalsum zhilinae (strain DSM 4017 / NBRC 107636 / OCM 62 / WeN5). It holds 7 reactions and 6 genes.
The model assigns no subsystems; reactions are grouped by the KEGG pathway of their KEGG reaction, so a group may be only a fragment of its pathway. Arrows are two-way because the pipeline did not curate directions.

1. Succinate-semialdehyde:NAD+ oxidoreductase (MNXR4909_i), EC 1.2.1.16, 1.2.1.24
   2 H(+) + NADH(2-) + succinate(2-) ⇌ 4-oxobutanoate + H2O + NAD(+)  (intracellular)
   Genes: MZHIL_RS05360 [Mzhil_1056] or MZHIL_RS09950 [Mzhil_1980]
   KEGG R00713

2. Succinate-semialdehyde:NADP+ oxidoreductase (MNXR4910_i), EC 1.2.1.16, 1.2.1.79
   2 H(+) + succinate(2-) + NADPH ⇌ 4-oxobutanoate + H2O + NADP(+)  (intracellular)
   Genes: MZHIL_RS05360 [Mzhil_1056] or MZHIL_RS09950 [Mzhil_1980]
   KEGG R00714

3. 3,4-Dihydroxy-L-phenylalanine carboxy-lyase (MNXR159_i), EC 4.1.1.25, 4.1.1.28
   H(+) + L-dopa zwitterion ⇌ CO(2) + dopamine  (intracellular)
   Genes: mfnA [Mzhil_2025]
   KEGG R02080

4. L-tyrosine carboxy-lyase (tyramine-forming) (MNXR5171_i), EC 4.1.1.25, 4.1.1.28
   H(+) + L-tyrosine zwitterion ⇌ CO(2) + tyramine  (intracellular)
   Genes: mfnA [Mzhil_2025]
   KEGG R00736

5. L-tyrosine:2-oxoglutarate aminotransferase (MNXR32524_i), EC 2.6.1.1, 2.6.1.5, 2.6.1.57, 2.6.1.9
   2-oxoglutarate + L-tyrosine zwitterion ⇌ 3-(4-hydroxyphenyl)pyruvate + L-glutamate  (intracellular)
   Genes: MZHIL_RS04525 [Mzhil_0890] or MZHIL_RS09645 [Mzhil_1919] or hisC [Mzhil_1686]
   KEGG R00734

6. L-Tyrosine:oxygen oxidoreductase (deaminating) (MNXR14134_i), EC 1.4.3.2
   H(+) + H2O + dioxygen + L-tyrosine zwitterion ⇌ H(+) + NH4(+) + 3-(4-hydroxyphenyl)pyruvate + hydrogen peroxide  (intracellular)
   Genes: MZHIL_RS04525 [Mzhil_0890] or hisC [Mzhil_1686] or MZHIL_RS09645 [Mzhil_1919]
   KEGG R00729

7. L-tyrosine:pyruvate aminotransferase (MNXR18726_i), EC 2.6.1.58
   pyruvate + L-tyrosine zwitterion ⇌ 3-(4-hydroxyphenyl)pyruvate + L-alanine zwitterion  (intracellular)
   Genes: MZHIL_RS04525 [Mzhil_0890] or hisC [Mzhil_1686] or MZHIL_RS09645 [Mzhil_1919]
   KEGG R09254

Genes: MZHIL_RS05360, MZHIL_RS09950, mfnA, MZHIL_RS04525, MZHIL_RS09645, hisC